Murein Recycling in an organism or community that the file does not name
Subsystem of YK0002 (franciscozorrilla/melanie_screen_GEMs), a genome-scale metabolic model of an organism or community that the file does not name. It holds 3 reactions and 1 gene.
The model file names no subsystems; reactions are grouped by the subsystem or pathway that their identifiers have in BiGG, VMH, KEGG or MetaCyc, so a group may be only a fragment of its pathway.

1. D-alanine-D-alanine dipeptidase, EC 3.4.13.22
   D-Alanyl-D-alanine + H2O -> 2 D-Alanine  (cytosol)
   Genes: NZ_CP030105_1_275

2. Murein lytic transglycosylase (murein4p4p) (periplasm)
   Two linked disacharide tetrapeptide murein units (uncrosslinked, middle of chain) -> 2 N-Acetyl-D-glucosamine(anhydrous)N-Acetylmuramyl-tetrapeptide  (periplasm)

3. N-Acetyl-D-glucosamine(anhydrous)N-Acetylmuramyl-tetrapeptide amidase (periplasm)
   N-Acetyl-D-glucosamine(anhydrous)N-Acetylmuramyl-tetrapeptide + H2O -> L-alanine-D-glutamate-meso-2,6-diaminoheptanedioate-D-alanine + N-Acetyl-D-glucosamine(anhydrous)N-Acetylmuramic acid  (periplasm)